One subsystem of SRR9274694.asm1 (Gibbons-Lab/2021_microbiome_course_data), a genome-scale metabolic model of an organism or community that the file does not name: 8 reactions and 3 genes.
The model file names no subsystems; reactions are grouped by the subsystem or pathway that their identifiers have in BiGG, VMH, KEGG or MetaCyc, so a group may be only a fragment of its pathway.

- 2-C-methyl-D-erythritol 2,4-cyclodiphosphate + 2 Reduced ferredoxin => 2 Oxidized ferredoxin + H2O + Hmbpp c in the cytosol. HMEDS, encoded by k141_722_35.
- 2 H+ + Hmbpp c + NADH => H2O + Isopentenyl diphosphate + NAD+ in the cytosol. HMEDR, no gene assigned.
- Farnesyl diphosphate + 7 Isopentenyl diphosphate => (E,E,E,E,E,E,E,Z,Z) Decaprenyl diphosphate + 7 Diphosphate in the cytosol. DCPDPS, no gene assigned. MetaNetX MNXR97190.
- (E,E,E,E,E,E,E,Z,Z) Decaprenyl diphosphate + Isopentenyl diphosphate + H+ => Diphosphate + Undecaprenyl diphosphate in the cytosol. UDPDPS2, encoded by k141_2793_56. MetaNetX MNXR105053.
- Farnesyl diphosphate + 7 Isopentenyl diphosphate => All trans Decaprenyl diphosphate + 7 Diphosphate in the cytosol. Decaprenyl synthase (EC 2.5.1.91), encoded by k141_1634_10 or k141_2793_56. Rhea 27802, 27803; KEGG R09249; MetaNetX MNXR97778.
- All trans Decaprenyl diphosphate + Isopentenyl diphosphate + H+ => Diphosphate + Undecaprenyl diphosphate in the cytosol. Undecaprenyl-diphosphate synthase, encoded by k141_2793_56. MetaNetX MNXR105052.
- Geranylgeranyl diphosphate + 7 Isopentenyl diphosphate + H+ => 7 Diphosphate + Undecaprenyl diphosphate in the cytosol. IPDPUDCT, encoded by k141_2793_56.
- 2-C-methyl-D-erythritol 2,4-cyclodiphosphate + H+ => 1-hydroxy-2-methyl-2-(E)-butenyl 4-diphosphate + H2O in the cytosol. 2C-methyl-D-erythritol 2,4 cyclodiphosphate dehydratase, encoded by k141_722_35. MetaNetX MNXR101447.

Genes: k141_1634_10, k141_2793_56, k141_722_35

Subsystem: Polyprenyl Metabolism